L-lysine biosynthesis I in Streptococcus sp. M143
Subsystem of Generated by homology with MetaCyc database (JunGeng/Microbiota-D3), a genome-scale metabolic model of Streptococcus sp. M143. It holds 5 reactions and 5 genes.

- L-aspartate 4-semialdehyde + pyruvate => (2S,4S)-4-hydroxy-2,3,4,5-tetrahydrodipicolinate + H+ + H2O in the system. 4-hydroxy-tetrahydrodipicolinate synthase (EC 4.3.3.7), encoded by WP_000121599.1. PMID 20503968.
- (2S,4S)-4-hydroxy-2,3,4,5-tetrahydrodipicolinate + NADH-P-OR-NOP + H+ => (S)-2,3,4,5-tetrahydrodipicolinate + NAD(P)+ + H2O in the system. 4-hydroxy-tetrahydrodipicolinate reductase (EC 1.17.1.8), encoded by WP_000027889.1. PMID 4378965.
- meso-diaminopimelate + H+ => CO2 + L-lysine in the system. diaminopimelate decarboxylase (EC 4.1.1.20), encoded by WP_000856541.1.
- ATP + L-aspartate => ADP + L-aspartyl-4-phosphate in the system. aspartate kinase;aspartokinase (EC 2.7.2.4), encoded by WP_000869650.1.
- L-aspartate 4-semialdehyde + NADP+ + phosphate <=> L-aspartyl-4-phosphate + NADPH + H+ in the system. aspartate semialdehyde dehydrogenase;aspartate-beta-semialdehyde dehydrogenase;aspartate-semialdehyde dehydrogenase (EC 1.2.1.11), encoded by WP_000542484.1.

Genes: WP_000121599.1, WP_000856541.1, WP_000027889.1, WP_000869650.1, WP_000542484.1